Biosynthesis of secondary metabolites - Nitrospira japonica (part 2 of 2)
KEGG pathway nja01110
Organism: Nitrospira japonica (Prokaryotes > Bacteria > Nitrospirota > Nitrospira)
Genes are placed on KEGG's reference pathway by orthology. The organism may not use every step.

## Further reactions
  2-Methyl-6-solanyl-1,4-benzoquinol <=> Plastoquinol-9. S-Adenosyl-L-methionine + 2-Methyl-6-solanyl-1,4-benzoquinol <=> S-Adenosyl-L-homocysteine + Plastoquinol-9 (R10709, EC 2.1.1.295). Catalysed by MPBQ/MSBQ methyltransferase: NSJP_3545.
  trans,trans-Farnesyl diphosphate <=> di-trans,poly-cis-Undecaprenyl diphosphate. trans,trans-Farnesyl diphosphate + 8 Isopentenyl diphosphate <=> di-trans,poly-cis-Undecaprenyl diphosphate + 8 Diphosphate (R06447, EC 2.5.1.31). Catalysed by undecaprenyl diphosphate synthase: ispU (NSJP_2623).
  trans,trans-Farnesyl diphosphate <=> all-trans-Octaprenyl diphosphate. trans,trans-Farnesyl diphosphate + 5 Isopentenyl diphosphate <=> all-trans-Octaprenyl diphosphate + 5 Diphosphate (R09248, EC 2.5.1.90). Catalysed by octaprenyl-diphosphate synthase: ispB (NSJP_0209).
  Acyl-carrier protein + Malonyl-CoA <=> Malonyl-[acyl-carrier protein]. Malonyl-CoA + Acyl-carrier protein <=> CoA + Malonyl-[acyl-carrier protein] (R01626, EC 2.3.1.39). Catalysed by [acyl-carrier-protein] S-malonyltransferase: fabD (NSJP_1769).
  Acetyl-CoA + Oxaloacetate <=> Citrate. ATP + Citrate + CoA <=> ADP + Orthophosphate + Acetyl-CoA + Oxaloacetate (R00352, EC 2.3.3.8). Catalysed by ATP-citrate lyase alpha-subunit: aclA (NSJP_1800); ATP-citrate lyase beta-subunit: aclB (NSJP_1799).
  Acetyl-CoA <=> Malonyl-CoA. ATP + Acetyl-CoA + HCO3- <=> ADP + Orthophosphate + Malonyl-CoA (R00742, EC 6.4.1.2). Catalysed by acetyl-CoA carboxylase, biotin carboxylase subunit: accC (NSJP_3413); acetyl-CoA carboxylase carboxyl transferase subunit alpha: accA (NSJP_3480); acetyl-CoA carboxylase carboxyl transferase subunit beta: accD (NSJP_2649); acetyl-CoA carboxylase biotin carboxyl carrier protein: accB (NSJP_3414).
  Acetaldehyde <=> Acetate. Acetaldehyde + NAD+ + H2O <=> Acetate + NADH + H+ (R00710, EC 1.2.1.3). Catalysed by alcohol / (R,R)-butanediol / aldehyde dehydrogenase: adh (NSJP_1064).
  Acetate <=> Acetyl-CoA. ATP + Acetate + CoA <=> AMP + Diphosphate + Acetyl-CoA (R00235, EC 6.2.1.1). Catalysed by acetyl-CoA synthetase: acsA (NSJP_3855).
  Propanoyl-CoA + Acetyl-CoA <=> 2-Methylacetoacetyl-CoA. Propanoyl-CoA + Acetyl-CoA <=> CoA + 2-Methylacetoacetyl-CoA (R00927, EC 2.3.1.16). Catalysed by acetyl-CoA acyltransferase: fadI.
  Malonyl-CoA <=> Dodecanoyl-[acyl-carrier protein]. Malonyl-CoA + Acetyl-CoA <=> Dodecanoyl-[acyl-carrier protein] (R11671). Catalysed by 3-oxoacyl-[acyl-carrier protein] reductase: fabG (NSJP_0430), fabG (NSJP_0657), NSJP_1044, fabG (NSJP_1770), fabG (NSJP_2789), fabG (NSJP_3410); enoyl-[acyl-carrier protein] reductase I: fabI (NSJP_1365); [acyl-carrier-protein] S-malonyltransferase: fabD.
  L-Aspartate <=> Oxaloacetate. L-Aspartate + 2-Oxoglutarate <=> Oxaloacetate + L-Glutamate (R00355, EC 2.6.1.1). Catalysed by aspartate aminotransferase: aatB.
  Pyruvate <=> Phosphoenolpyruvate. ATP + Pyruvate <=> ADP + Phosphoenolpyruvate (R00200, EC 2.7.1.40). Catalysed by pyruvate kinase: pyk (NSJP_0906).
  Pyruvate <=> Acetyl-CoA. Pyruvate + CoA + NAD+ <=> Acetyl-CoA + CO2 + NADH + H+ (R00209, EC 1.2.1.104). Catalysed by pyruvate dehydrogenase E1 component: aceE (NSJP_3232); dihydrolipoyl dehydrogenase: lpd; pyruvate dehydrogenase E2 component (dihydrolipoyllysine-residue acetyltransferase): NSJP_3231.
  Pyruvate <=> Acetyl-CoA. 2 Reduced ferredoxin + Acetyl-CoA + CO2 + 2 H+ <=> 2 Oxidized ferredoxin + Pyruvate + CoA (R01196, EC 1.2.7.1). Catalysed by pyruvate ferredoxin oxidoreductase alpha subunit: forA (NSJP_1791), porA (NSJP_1994); pyruvate ferredoxin oxidoreductase beta subunit: forB (NSJP_1787), porB (NSJP_1993); pyruvate ferredoxin oxidoreductase delta subunit: porE (NSJP_1991); pyruvate ferredoxin oxidoreductase gamma subunit: forC (NSJP_1788), porC (NSJP_1992).
  Dopamine <=> 3,4-Dihydroxyphenylacetaldehyde. Dopamine + H2O + Oxygen <=> 3,4-Dihydroxyphenylacetaldehyde + Ammonia + Hydrogen peroxide (R04300, EC 1.4.3.4). Catalysed by monoamine oxidase: NSJP_2584.
  L-Tyrosine <=> 3-(4-Hydroxyphenyl)pyruvate. L-Tyrosine + 2-Oxoglutarate <=> 3-(4-Hydroxyphenyl)pyruvate + L-Glutamate (R00734, EC 2.6.1.1, 2.6.1.9). Catalysed by aspartate aminotransferase: aatB; histidinol-phosphate aminotransferase: hisC.
  Dimethylallyl diphosphate <=> tRNA containing 6-isopentenyladenosine. Dimethylallyl diphosphate + tRNA adenine <=> Diphosphate + tRNA containing 6-isopentenyladenosine (R01122, EC 2.5.1.75). Catalysed by tRNA dimethylallyltransferase: miaA (NSJP_0179).
  Dimethylallyl diphosphate <=> 1-Hydroxy-2-methyl-2-butenyl 4-diphosphate. Dimethylallyl diphosphate + 2 Oxidized ferredoxin + H2O <=> 1-Hydroxy-2-methyl-2-butenyl 4-diphosphate + 2 Reduced ferredoxin + 2 H+ (R08210, EC 1.17.7.4). Catalysed by 4-hydroxy-3-methylbut-2-en-1-yl diphosphate reductase: ispH.
  Menaquinone <=> Menaquinol. Menaquinone + H+ + NADH <=> Menaquinol + NAD+ (R02964, EC 1.6.5.2). Catalysed by NAD(P)H dehydrogenase (quinone): wrbA (NSJP_0091).
  Phylloquinol <=> Phylloquinone. Phylloquinone + NADH + H+ <=> Phylloquinol + NAD+ (R03816, EC 1.6.5.2). Catalysed by NAD(P)H dehydrogenase (quinone): wrbA.
  2-Oxoglutarate <=> Succinyl-CoA. 2-Oxoglutarate + CoA + NAD+ <=> Succinyl-CoA + CO2 + NADH + H+ (R08549, EC 1.2.1.105). Catalysed by dihydrolipoyl dehydrogenase: lpd.
  L-Glutamate <=> 2-Oxoglutarate. 2 L-Glutamate + NADP+ <=> L-Glutamine + 2-Oxoglutarate + NADPH + H+ (R00114, EC 1.4.1.13). Catalysed by glutamate synthase (NADPH) small chain: gltD (NSJP_0207).
  L-Glutamate <=> L-Glutamyl 5-phosphate. ATP + L-Glutamate <=> ADP + L-Glutamyl 5-phosphate (R00239, EC 2.7.2.11). Catalysed by glutamate 5-kinase: proB (NSJP_2106).
  L-Glutamate <=> N-Acetyl-L-glutamate. Acetyl-CoA + L-Glutamate <=> CoA + N-Acetyl-L-glutamate (R00259, EC 2.3.1.1). Catalysed by glutamate N-acetyltransferase / amino-acid N-acetyltransferase: argJ (NSJP_3589).
  N-Acetyl-L-glutamate <=> N-Acetyl-L-glutamate 5-phosphate. ATP + N-Acetyl-L-glutamate <=> ADP + N-Acetyl-L-glutamate 5-phosphate (R02649, EC 2.7.2.8). Catalysed by acetylglutamate kinase: argB (NSJP_1351).
  L-Glutamate + L-Aspartate 4-semialdehyde <=> 2-Oxoglutarate + L-2,4-Diaminobutanoate (R06977, EC 2.6.1.76). Catalysed by diaminobutyrate-2-oxoglutarate transaminase: rhbA (NSJP_3906).
  Uroporphyrinogen I <=> Coproporphyrinogen I. Uroporphyrinogen I <=> Coproporphyrinogen I + 4 CO2 (R04972, EC 4.1.1.37). Catalysed by uroporphyrinogen decarboxylase: hemE.
  Coproporphyrinogen III <=> Coproporphyrin III. Coproporphyrinogen III + 3 Oxygen <=> Coproporphyrin III + 3 Hydrogen peroxide (R04178, EC 1.3.3.15). Catalysed by protoporphyrinogen/coproporphyrinogen III oxidase: hemY.
  3-Phospho-D-glycerate <=> 3-Phospho-D-glyceroyl phosphate. ATP + 3-Phospho-D-glycerate <=> ADP + 3-Phospho-D-glyceroyl phosphate (R01512, EC 2.7.2.3). Catalysed by phosphoglycerate kinase: pgk (NSJP_2114).
  3-Phospho-D-glycerate <=> 3-Phosphonooxypyruvate. 3-Phospho-D-glycerate + NAD+ <=> 3-Phosphonooxypyruvate + NADH + H+ (R01513, EC 1.1.1.95). Catalysed by D-3-phosphoglycerate dehydrogenase / 2-oxoglutarate reductase: serA (NSJP_0264).
  L-Serine <=> Pyruvate. L-Serine <=> Pyruvate + Ammonia (R00220, EC 4.3.1.19). Catalysed by threonine dehydratase: tdcB (NSJP_3279).
  L-Serine <=> O-Phospho-L-serine. O-Phospho-L-serine + H2O <=> L-Serine + Orthophosphate (R00582, EC 3.1.3.3). Catalysed by phosphoserine / homoserine phosphotransferase: thrH.
  L-Homocysteine <=> L-Methionine. 5-Methyltetrahydrofolate + L-Homocysteine <=> Tetrahydrofolate + L-Methionine (R00946, EC 2.1.1.13). Catalysed by 5-methyltetrahydrofolate--homocysteine methyltransferase: metH (NSJP_3133).
  2-(2'-Methylthio)ethylmalic acid <=> 3-(2'-Methylthio)ethylmalic acid (R08620, EC 4.2.1.170). Catalysed by 3-isopropylmalate/(R)-2-methylmalate dehydratase large subunit: leuC.
  2-Oxo-5-methylthiopentanoic acid <=> Homomethionine. 2-Oxo-5-methylthiopentanoic acid + L-Amino acid <=> Homomethionine + 2-Oxo acid (R08622, EC 2.6.1.-). Catalysed by branched-chain amino acid aminotransferase: NSJP_0496, ilvE.
  L-Homocysteine <=> L-Methionine. 5-Methyltetrahydropteroyltri-L-glutamate + L-Homocysteine <=> Tetrahydropteroyltri-L-glutamate + L-Methionine (R04405, EC 2.1.1.14). Catalysed by 5-methyltetrahydropteroyltriglutamate--homocysteine methyltransferase: metE (NSJP_3543).
  D-Glycerate <=> 2-Phospho-D-glycerate. D-Glycerate + ATP <=> 2-Phospho-D-glycerate + ADP (R08572, EC 2.7.1.165). Catalysed by glycerate 2-kinase: gck (NSJP_1539).
  2-Phospho-D-glycerate <=> Phosphoenolpyruvate. 2-Phospho-D-glycerate <=> Phosphoenolpyruvate + H2O (R00658, EC 4.2.1.11). Catalysed by enolase 1/2/3: eno (NSJP_4083).
  2-Phospho-D-glycerate <=> 3-Phospho-D-glycerate (R01518, EC 5.4.2.11, 5.4.2.12). Catalysed by 2,3-bisphosphoglycerate-dependent phosphoglycerate mutase: gpmA (NSJP_1523); 2,3-bisphosphoglycerate-independent phosphoglycerate mutase: apgM (NSJP_0748).
  Ammonia <=> L-Glutamine. L-Glutamine + H2O <=> L-Glutamate + Ammonia (R00256, EC 3.5.1.2, 6.3.5.5). Catalysed by carbamoyl-phosphate synthase small subunit: carA; phosphoribosylformylglycinamidine synthase subunit PurQ / glutaminase: purQ (NSJP_2448).
  L-Proline <=> (S)-1-Pyrroline-5-carboxylate. L-Proline + NAD+ <=> (S)-1-Pyrroline-5-carboxylate + NADH + H+ (R01248, EC 1.5.1.2). Catalysed by pyrroline-5-carboxylate reductase: proC (NSJP_1743), proC (NSJP_3843).
  L-Proline <=> (S)-1-Pyrroline-5-carboxylate. L-Proline + NADP+ <=> (S)-1-Pyrroline-5-carboxylate + NADPH + H+ (R01251, EC 1.5.1.2). Catalysed by pyrroline-5-carboxylate reductase: proC.
  L-Proline <=> (S)-1-Pyrroline-5-carboxylate. L-Proline + Quinone <=> (S)-1-Pyrroline-5-carboxylate + Hydroquinone (R01253, EC 1.5.5.2). Catalysed by RHH-type transcriptional regulator, proline utilization regulon repressor / proline dehydrogenase / delta 1-pyrroline-5-carboxylate dehydrogenase: putA (NSJP_3408).
  CDP-diacylglycerol <=> Phosphatidylserine. CDP-diacylglycerol + L-Serine <=> CMP + Phosphatidylserine (R01800, EC 2.7.8.8). Catalysed by CDP-diacylglycerol---serine O-phosphatidyltransferase: pssA (NSJP_2016), pssA (NSJP_3227).
  Phosphatidylserine <=> Phosphatidylethanolamine. Phosphatidylserine <=> Phosphatidylethanolamine + CO2 (R02055, EC 4.1.1.65). Catalysed by phosphatidylserine decarboxylase: psd (NSJP_2015).
  Phosphatidylethanolamine <=> Phosphatidate. Phosphatidylethanolamine + H2O <=> Ethanolamine + Phosphatidate (R02051, EC 3.1.4.4). Catalysed by phospholipase D1/2: NSJP_1157.
  Phosphatidate <=> CDP-diacylglycerol. CTP + Phosphatidate <=> Diphosphate + CDP-diacylglycerol (R01799, EC 2.7.7.41). Catalysed by phosphatidate cytidylyltransferase: cdsA (NSJP_2622).
  Phosphatidylcholine <=> Phosphatidate. Phosphatidylcholine + H2O <=> Phosphatidate + Choline (R01310, EC 3.1.4.4). Catalysed by phospholipase D1/2: NSJP_1157.
  Phosphatidate <=> 1-Acyl-sn-glycerol 3-phosphate. Phosphatidate + CoA <=> 1-Acyl-sn-glycerol 3-phosphate + Acyl-CoA (R02241, EC 2.3.1.51). Catalysed by 1-acyl-sn-glycerol-3-phosphate acyltransferase: NSJP_1479.
  Phosphatidylcholine <=> 1,2-Diacyl-sn-glycerol. Phosphatidylcholine + H2O <=> 1,2-Diacyl-sn-glycerol + Choline phosphate (R01312, EC 3.1.4.3). Catalysed by phospholipase C: NSJP_3236.
  Phosphatidylethanolamine <=> 1,2-Diacyl-sn-glycerol. Phosphatidylethanolamine + H2O <=> 1,2-Diacyl-sn-glycerol + Ethanolamine phosphate (R02052, EC 3.1.4.3). Catalysed by phospholipase C: NSJP_3236.
  Phosphatidylethanolamine <=> Phosphatidyl-N-methylethanolamine. S-Adenosyl-L-methionine + Phosphatidylethanolamine <=> S-Adenosyl-L-homocysteine + Phosphatidyl-N-methylethanolamine (R02056, EC 2.1.1.17). Catalysed by phosphatidylethanolamine/phosphatidyl-N-methylethanolamine N-methyltransferase: pmtA (NSJP_1550).
  Phosphatidyl-N-methylethanolamine <=> Phosphatidyl-N-dimethylethanolamine. S-Adenosyl-L-methionine + Phosphatidyl-N-methylethanolamine <=> S-Adenosyl-L-homocysteine + Phosphatidyl-N-dimethylethanolamine (R03424, EC 2.1.1.71). Catalysed by phosphatidylethanolamine/phosphatidyl-N-methylethanolamine N-methyltransferase: pmtA.
  Phosphatidyl-N-dimethylethanolamine <=> Phosphatidylcholine. S-Adenosyl-L-methionine + Phosphatidyl-N-dimethylethanolamine <=> S-Adenosyl-L-homocysteine + Phosphatidylcholine (R01320, EC 2.1.1.71). Catalysed by phosphatidylethanolamine/phosphatidyl-N-methylethanolamine N-methyltransferase: pmtA.
  ADP <=> ATP. ATP + NDP <=> ADP + Nucleoside triphosphate (R00331, EC 2.7.4.6). Catalysed by nucleoside-diphosphate kinase: ndk (NSJP_3564).
  L-Glutamate 5-semialdehyde <=> L-Glutamyl 5-phosphate. L-Glutamate 5-semialdehyde + Orthophosphate + NADP+ <=> L-Glutamyl 5-phosphate + NADPH + H+ (R03313, EC 1.2.1.41). Catalysed by glutamate-5-semialdehyde dehydrogenase: proA (NSJP_3729), proA (NSJP_4000).
  N-Acetyl-L-glutamate 5-semialdehyde <=> N-Acetyl-L-glutamate 5-phosphate. N-Acetyl-L-glutamate 5-semialdehyde + Orthophosphate + NADP+ <=> N-Acetyl-L-glutamate 5-phosphate + NADPH + H+ (R03443, EC 1.2.1.38). Catalysed by N-acetyl-gamma-glutamyl-phosphate reductase: argC (NSJP_3588).
  S-Adenosylmethioninamine + Putrescine <=> Spermidine. S-Adenosylmethioninamine + Putrescine <=> 5'-Methylthioadenosine + Spermidine (R01920, EC 2.5.1.16). Catalysed by spermidine synthase: NSJP_2893.
  sn-Glycerol 3-phosphate <=> Glycerone phosphate. sn-Glycerol 3-phosphate + NAD+ <=> Glycerone phosphate + NADH + H+ (R00842, EC 1.1.1.94). Catalysed by glycerol-3-phosphate dehydrogenase (NAD(P)+): gpsA (NSJP_1574).
  sn-Glycerol 3-phosphate <=> Glycerone phosphate. sn-Glycerol 3-phosphate + NADP+ <=> Glycerone phosphate + NADPH + H+ (R00844, EC 1.1.1.94). Catalysed by glycerol-3-phosphate dehydrogenase (NAD(P)+): gpsA.
  sn-Glycerol 3-phosphate <=> Glycerone phosphate. sn-Glycerol 3-phosphate + FAD <=> Glycerone phosphate + FADH2 (R00848, EC 1.1.5.3). Catalysed by glycerol-3-phosphate dehydrogenase subunit C: NSJP_0587.
  sn-Glycerol 3-phosphate <=> 1-Acyl-sn-glycerol 3-phosphate. Acyl phosphate + sn-Glycerol 3-phosphate <=> 1-Acyl-sn-glycerol 3-phosphate + Orthophosphate (R12241, EC 2.3.1.275). Catalysed by acyl phosphate:glycerol-3-phosphate acyltransferase: plsY (NSJP_3975).
  D-Ribulose 5-phosphate <=> D-Xylulose 5-phosphate (R01529, EC 5.1.3.1). Catalysed by ribulose-phosphate 3-epimerase: rpe (NSJP_1450).
  2-Polyprenyl-6-methoxy-1,4-benzoquinone <=> 2-Polyprenyl-3-methyl-6-methoxy-1,4-benzoquinone. 2-Polyprenyl-6-methoxy-1,4-benzoquinone + S-Adenosyl-L-methionine <=> 2-Polyprenyl-3-methyl-6-methoxy-1,4-benzoquinone + S-Adenosyl-L-homocysteine (R08774). Catalysed by demethylmenaquinone methyltransferase / 2-methoxy-6-polyprenyl-1,4-benzoquinol methylase: ubiE.
  D-Fructose 6-phosphate <=> D-Fructose 1,6-bisphosphate. ATP + D-Fructose 6-phosphate <=> ADP + D-Fructose 1,6-bisphosphate (R00756, EC 2.7.1.11). Catalysed by 6-phosphofructokinase 1: NSJP_0907; ATP-dependent phosphofructokinase / diphosphate-dependent phosphofructokinase: pfkA (NSJP_2864).
  D-Fructose 1,6-bisphosphate <=> Glycerone phosphate + D-Glyceraldehyde 3-phosphate (R01068, EC 4.1.2.13). Catalysed by fructose-bisphosphate aldolase, class I: fbaB (NSJP_4117).
  D-Glyceraldehyde 3-phosphate <=> Glycerone phosphate (R01015, EC 5.3.1.1). Catalysed by triosephosphate isomerase (TIM): tpiA (NSJP_2113).
  D-Glyceraldehyde 3-phosphate <=> 3-Phospho-D-glyceroyl phosphate. D-Glyceraldehyde 3-phosphate + Orthophosphate + NAD+ <=> 3-Phospho-D-glyceroyl phosphate + NADH + H+ (R01061, EC 1.2.1.12). Catalysed by glyceraldehyde 3-phosphate dehydrogenase (phosphorylating): gapA (NSJP_2115).
  D-Glyceraldehyde 3-phosphate + D-Fructose 6-phosphate <=> D-Erythrose 4-phosphate + D-Xylulose 5-phosphate. D-Fructose 6-phosphate + D-Glyceraldehyde 3-phosphate <=> D-Erythrose 4-phosphate + D-Xylulose 5-phosphate (R01067, EC 2.2.1.1). Catalysed by transketolase: tktA (NSJP_3874).
  D-Glyceraldehyde 3-phosphate + Sedoheptulose 7-phosphate <=> D-Xylulose 5-phosphate + D-Ribose 5-phosphate. Sedoheptulose 7-phosphate + D-Glyceraldehyde 3-phosphate <=> D-Ribose 5-phosphate + D-Xylulose 5-phosphate (R01641, EC 2.2.1.1). Catalysed by transketolase: tktA.
  D-Ribose 5-phosphate <=> 5-Phospho-alpha-D-ribose 1-diphosphate. ATP + D-Ribose 5-phosphate <=> AMP + 5-Phospho-alpha-D-ribose 1-diphosphate (R01049, EC 2.7.6.1). Catalysed by ribose-phosphate pyrophosphokinase: prsA (NSJP_1753).
  D-Ribose 5-phosphate <=> D-Ribulose 5-phosphate (R01056, EC 5.3.1.6). Catalysed by ribose 5-phosphate isomerase A: rpiA (NSJP_1398).
  D-Glyceraldehyde 3-phosphate + Sedoheptulose 7-phosphate <=> D-Erythrose 4-phosphate + D-Fructose 6-phosphate. Sedoheptulose 7-phosphate + D-Glyceraldehyde 3-phosphate <=> D-Erythrose 4-phosphate + D-Fructose 6-phosphate (R08575, EC 2.2.1.2). Catalysed by transaldolase: tal (NSJP_1536).
  D-Fructose 6-phosphate <=> D-Fructose 1,6-bisphosphate. D-Fructose 1,6-bisphosphate + H2O <=> D-Fructose 6-phosphate + Orthophosphate (R00762, EC 3.1.3.11). Catalysed by fructose-1,6-bisphosphatase I: fbp (NSJP_4118).
  D-Fructose 6-phosphate <=> D-Fructose 1,6-bisphosphate. Diphosphate + D-Fructose 6-phosphate <=> Orthophosphate + D-Fructose 1,6-bisphosphate (R00764, EC 2.7.1.90). Catalysed by ATP-dependent phosphofructokinase / diphosphate-dependent phosphofructokinase: pfkA.
  2-Oxoadipate <=> Glutaryl-CoA. 2-Oxoadipate + CoA + NAD+ <=> Glutaryl-CoA + CO2 + NADH + H+ (R01933, EC 1.2.1.-). Catalysed by dihydrolipoyl dehydrogenase: lpd.
  Indole <=> L-Tryptophan. L-Serine + Indole <=> L-Tryptophan + H2O (R00674, EC 4.2.1.20). Catalysed by tryptophan synthase alpha chain: trpA; tryptophan synthase beta chain: trpB.
  L-Arginine <=> Agmatine. L-Arginine <=> Agmatine + CO2 (R00566, EC 4.1.1.19). Catalysed by arginine decarboxylase: pdaD (NSJP_0529).
  Agmatine <=> Putrescine. Agmatine + H2O <=> Putrescine + Urea (R01157, EC 3.5.3.11). Catalysed by agmatinase: speB (NSJP_0528).
  N1-(3-Aminopropyl)agmatine <=> Spermidine. N1-(3-Aminopropyl)agmatine + H2O <=> Spermidine + Urea (R10347, EC 3.5.3.24). Catalysed by N1-aminopropylagmatine ureohydrolase: speB.
  Isocitrate <=> Oxalosuccinate. Isocitrate + NADP+ <=> Oxalosuccinate + NADPH + H+ (R01899, EC 1.1.1.42). Catalysed by isocitrate dehydrogenase: icd (NSJP_1802).
  Oxalosuccinate <=> 2-Oxoglutarate. Oxalosuccinate <=> 2-Oxoglutarate + CO2 (R00268, EC 1.1.1.42). Catalysed by isocitrate dehydrogenase: icd.
  (S)-Malate <=> Fumarate. (S)-Malate <=> Fumarate + H2O (R01082, EC 4.2.1.2). Catalysed by fumarate hydratase, class II: fumC (NSJP_3428).
  D-Glucose 1-phosphate <=> alpha-D-Glucose 6-phosphate (R00959, EC 5.4.2.2). Catalysed by phosphoglucomutase: pgm (NSJP_2853); phosphomannomutase / phosphoglucomutase: algC.
  alpha-D-Glucose 6-phosphate <=> beta-D-Glucose 6-phosphate (R02739, EC 5.3.1.9). Catalysed by glucose-6-phosphate isomerase: pgi (NSJP_2854).
  beta-D-Glucose 6-phosphate <=> D-Glucono-1,5-lactone 6-phosphate. beta-D-Glucose 6-phosphate + NADP+ <=> D-Glucono-1,5-lactone 6-phosphate + NADPH + H+ (R02736, EC 1.1.1.363, 1.1.1.49). Catalysed by glucose-6-phosphate 1-dehydrogenase: zwf (NSJP_2568), zwf (NSJP_2782), zwf (NSJP_3735).
  D-Glucono-1,5-lactone 6-phosphate <=> 6-Phospho-D-gluconate. D-Glucono-1,5-lactone 6-phosphate + H2O <=> 6-Phospho-D-gluconate (R02035, EC 3.1.1.31). Catalysed by 6-phosphogluconolactonase: pgl (NSJP_1400).
  6-Phospho-D-gluconate <=> D-Ribulose 5-phosphate. 6-Phospho-D-gluconate + NADP+ <=> D-Ribulose 5-phosphate + CO2 + NADPH + H+ (R01528, EC 1.1.1.44). Catalysed by 6-phosphogluconate dehydrogenase: NSJP_2569, yqeC (NSJP_3734).
  6-Phospho-D-gluconate <=> D-Ribulose 5-phosphate. 6-Phospho-D-gluconate + NAD+ <=> D-Ribulose 5-phosphate + CO2 + NADH + H+ (R10221, EC 1.1.1.343). Catalysed by 6-phosphogluconate dehydrogenase: NSJP_2569, yqeC.
  beta-D-Glucose 6-phosphate <=> D-Glucono-1,5-lactone 6-phosphate. beta-D-Glucose 6-phosphate + NAD+ <=> D-Glucono-1,5-lactone 6-phosphate + NADH + H+ (R10907, EC 1.1.1.363). Catalysed by glucose-6-phosphate 1-dehydrogenase: zwf.
  alpha-D-Glucose 6-phosphate <=> beta-D-Fructose 6-phosphate (R02740, EC 5.3.1.9). Catalysed by glucose-6-phosphate isomerase: pgi.
  alpha-D-Glucose 6-phosphate <=> D-Fructose 6-phosphate (R13199, EC 5.3.1.9). Catalysed by glucose-6-phosphate isomerase: pgi.
  D-Glucose 1-phosphate <=> D-Glucose 6-phosphate (R08639, EC 5.4.2.2). Catalysed by phosphoglucomutase: pgm; phosphomannomutase / phosphoglucomutase: algC.
  D-Glucose 6-phosphate <=> D-Glucose. ATP + D-Glucose <=> ADP + D-Glucose 6-phosphate (R00299, EC 2.7.1.2). Catalysed by glucokinase: glk (NSJP_1399).
  D-Glucono-1,5-lactone <=> D-Gluconic acid. D-Glucono-1,5-lactone + H2O <=> D-Gluconic acid (R01519, EC 3.1.1.17). Catalysed by gluconolactonase: NSJP_2855.
  D-Gluconic acid <=> 6-Phospho-D-gluconate. ATP + D-Gluconic acid <=> ADP + 6-Phospho-D-gluconate (R01737, EC 2.7.1.12). Catalysed by gluconokinase: gntK (NSJP_0458).
  D-Glucose 6-phosphate <=> D-Fructose 6-phosphate (R00771, EC 5.3.1.9). Catalysed by glucose-6-phosphate isomerase: pgi.
  1D-myo-Inositol 3-phosphate <=> myo-Inositol. 1D-myo-Inositol 3-phosphate + H2O <=> myo-Inositol + Orthophosphate (R01187, EC 3.1.3.25). Catalysed by myo-inositol-1(or 4)-monophosphatase: NSJP_0964, suhB (NSJP_1061).
  Starch <=> D-Glucose 1-phosphate. Starch + Orthophosphate <=> Amylose + D-Glucose 1-phosphate (R02111, EC 2.4.1.1). Catalysed by glycogen phosphorylase: glgP (NSJP_2319), glgP (NSJP_2867); 4-alpha-glucanotransferase: malQ (NSJP_2299).
  Starch <=> Maltose + Dextrin. Starch <=> Dextrin + Maltose (R02112, EC 3.2.1.1). Catalysed by maltose alpha-D-glucosyltransferase / alpha-amylase: treS (NSJP_2225).
  Maltodextrin <=> Maltose. Maltodextrin + H2O <=> Maltose (R11262, EC 3.2.1.1). Catalysed by maltose alpha-D-glucosyltransferase / alpha-amylase: treS.
  Succinate <=> Succinyl-CoA. ATP + Succinate + CoA <=> ADP + Orthophosphate + Succinyl-CoA (R00405, EC 6.2.1.5). Catalysed by succinyl-CoA synthetase alpha subunit: sucD (NSJP_1807); succinyl-CoA synthetase beta subunit: sucC (NSJP_1805).
  Succinate <=> Fumarate. Quinone + Succinate <=> Hydroquinone + Fumarate (R02164, EC 1.3.5.1). Catalysed by succinate dehydrogenase flavoprotein subunit: NSJP_0943; succinate dehydrogenase iron-sulfur subunit: NSJP_0942; succinate dehydrogenase cytochrome b subunit: sdhC (NSJP_0944).
  L-Threonine <=> Glycine. L-Threonine <=> Glycine + Acetaldehyde (R00751, EC 4.1.2.48). Catalysed by threonine aldolase: ltaA (NSJP_3731).
  L-Threonine <=> 2-Oxobutanoate. L-Threonine <=> 2-Oxobutanoate + Ammonia (R00996, EC 4.3.1.19). Catalysed by threonine dehydratase: tdcB.
  Penicillin <=> 6-Aminopenicillanate. Penicillin + H2O <=> Carboxylate + 6-Aminopenicillanate (R02170, EC 3.5.1.11). Catalysed by penicillin G amidase: NSJP_3905.
  Fe-coproporphyrin III <=> Coproporphyrin III. Fe-coproporphyrin III + 2 H+ <=> Coproporphyrin III + Fe2+ (R11329, EC 4.99.1.9). Catalysed by protoporphyrin/coproporphyrin ferrochelatase: hemH.
  Aminofructose 6-phosphate <=> Iminoerythrose 4-phosphate. Aminofructose 6-phosphate + D-Ribose 5-phosphate <=> Iminoerythrose 4-phosphate + Sedoheptulose 7-phosphate (R06590, EC 2.2.1.1). Catalysed by transketolase: tktA.
  AMP <=> ADP. ATP + AMP <=> 2 ADP (R00127, EC 2.7.4.3). Catalysed by adenylate kinase: adk (NSJP_2359).
  IMP <=> 1-(5'-Phosphoribosyl)-5-formamido-4-imidazolecarboxamide. IMP + H2O <=> 1-(5'-Phosphoribosyl)-5-formamido-4-imidazolecarboxamide (R01127, EC 3.5.4.10). Catalysed by phosphoribosylaminoimidazolecarboxamide formyltransferase / IMP cyclohydrolase: purH (NSJP_3377).
  IMP <=> Xanthosine 5'-phosphate. IMP + NAD+ + H2O <=> Xanthosine 5'-phosphate + NADH + H+ (R01130, EC 1.1.1.205). Catalysed by IMP dehydrogenase: guaB (NSJP_2484).
  Xanthosine 5'-phosphate <=> Xanthine. Xanthosine 5'-phosphate + Diphosphate <=> Xanthine + 5-Phospho-alpha-D-ribose 1-diphosphate (R02142, EC 2.4.2.8). Catalysed by hypoxanthine phosphoribosyltransferase: hpt (NSJP_3571).
  Xanthosine 5'-phosphate <=> Xanthosine. Xanthosine 5'-phosphate + H2O <=> Xanthosine + Orthophosphate (R02719, EC 3.1.3.5). Catalysed by 5'/3'-nucleotidase: surE (NSJP_0743).
  L-Asparagine <=> L-Aspartate. L-Asparagine + H2O <=> L-Aspartate + Ammonia (R00485, EC 3.5.1.1). Catalysed by L-asparaginase / beta-aspartyl-peptidase: iaaA (NSJP_0932).
  Sulfate <=> Adenylyl sulfate. ATP + Sulfate <=> Diphosphate + Adenylyl sulfate (R00529, EC 2.7.7.4). Catalysed by bifunctional enzyme CysN/CysC: cysNC (NSJP_1464); sulfate adenylyltransferase subunit 2: cysD (NSJP_1463); sulfate adenylyltransferase: sat_cysC (NSJP_0647).
  L-Asparagine <=> L-Aspartate. ATP + L-Aspartate + L-Glutamine + H2O <=> AMP + Diphosphate + L-Asparagine + L-Glutamate (R00578, EC 6.3.5.4). Catalysed by asparagine synthase (glutamine-hydrolysing): NSJP_0241, NSJP_3801, NSJP_3807, NSJP_4021, NSJP_4131, NSJP_4134, NSJP_4144, NSJP_4149.
  Ethanol <=> Acetaldehyde. Ethanol + NADP+ <=> Acetaldehyde + NADPH + H+ (R00746, EC 1.1.1.2). Catalysed by alcohol dehydrogenase (NADP+): yahK (NSJP_3699).
  Ethanol <=> Acetaldehyde. Ethanol + NAD+ <=> Acetaldehyde + NADH + H+ (R00754, EC 1.1.1.1). Catalysed by alcohol dehydrogenase, propanol-preferring: adhA (NSJP_0820); alcohol / (R,R)-butanediol / aldehyde dehydrogenase: adh.
  5-Phosphoribosylamine <=> 5-Phospho-alpha-D-ribose 1-diphosphate. 5-Phosphoribosylamine + Diphosphate + L-Glutamate <=> L-Glutamine + 5-Phospho-alpha-D-ribose 1-diphosphate + H2O (R01072, EC 2.4.2.14). Catalysed by amidophosphoribosyltransferase: purF (NSJP_2450).
  L-Leucine <=> 4-Methyl-2-oxopentanoate. L-Leucine + 2-Oxoglutarate <=> 4-Methyl-2-oxopentanoate + L-Glutamate (R01090, EC 2.6.1.42). Catalysed by branched-chain amino acid aminotransferase: NSJP_0496, ilvE.
  beta-D-Glucose <=> beta-D-Glucose 6-phosphate. ATP + beta-D-Glucose <=> ADP + beta-D-Glucose 6-phosphate (R01600, EC 2.7.1.2). Catalysed by glucokinase: glk.
  beta-D-Glucose <=> beta-D-Glucose 6-phosphate. Polyphosphate + beta-D-Glucose <=> Polyphosphate + beta-D-Glucose 6-phosphate (R02187, EC 2.7.1.63). Catalysed by polyphosphate glucokinase: NSJP_1160.
  alpha-D-Glucose <=> alpha-D-Glucose 6-phosphate. ATP + alpha-D-Glucose <=> ADP + alpha-D-Glucose 6-phosphate (R01786, EC 2.7.1.2). Catalysed by glucokinase: glk.
  (S)-3-Hydroxybutanoyl-CoA <=> Acetoacetyl-CoA. (S)-3-Hydroxybutanoyl-CoA + NAD+ <=> Acetoacetyl-CoA + NADH + H+ (R01975, EC 1.1.1.35). Catalysed by 3-hydroxyacyl-CoA dehydrogenase / enoyl-CoA hydratase / 3-hydroxybutyryl-CoA epimerase: NSJP_2594.
  alpha-D-Glucose <=> alpha-D-Glucose 6-phosphate. Polyphosphate + alpha-D-Glucose <=> Polyphosphate + alpha-D-Glucose 6-phosphate (R02189, EC 2.7.1.63). Catalysed by polyphosphate glucokinase: NSJP_1160.
  N-Acetylornithine <=> N-Acetyl-L-glutamate 5-semialdehyde. N-Acetylornithine + 2-Oxoglutarate <=> N-Acetyl-L-glutamate 5-semialdehyde + L-Glutamate (R02283, EC 2.6.1.11). Catalysed by acetylornithine/N-succinyldiaminopimelate aminotransferase: argD (NSJP_1526).
  (R,R)-Butane-2,3-diol <=> (R)-Acetoin. (R,R)-Butane-2,3-diol + NAD+ <=> (R)-Acetoin + NADH + H+ (R02946, EC 1.1.1.4). Catalysed by alcohol / (R,R)-butanediol / aldehyde dehydrogenase: adh.
  (S)-3-Hydroxybutanoyl-CoA <=> Crotonoyl-CoA. (S)-3-Hydroxybutanoyl-CoA <=> Crotonoyl-CoA + H2O (R03026, EC 4.2.1.17). Catalysed by 3-hydroxyacyl-CoA dehydrogenase / enoyl-CoA hydratase / 3-hydroxybutyryl-CoA epimerase: NSJP_2594.
  5-Phosphoribosylamine <=> 5'-Phosphoribosylglycinamide. ATP + 5-Phosphoribosylamine + Glycine <=> ADP + Orthophosphate + 5'-Phosphoribosylglycinamide (R04144, EC 6.3.4.13). Catalysed by phosphoribosylamine---glycine ligase: purD (NSJP_3378).
  5'-Phosphoribosylglycinamide <=> 5'-Phosphoribosyl-N-formylglycinamide. 10-Formyltetrahydrofolate + 5'-Phosphoribosylglycinamide <=> Tetrahydrofolate + 5'-Phosphoribosyl-N-formylglycinamide (R04325, EC 2.1.2.2). Catalysed by phosphoribosylglycinamide formyltransferase 1: purN (NSJP_2202).
  5'-Phosphoribosyl-N-formylglycinamide <=> 2-(Formamido)-N1-(5'-phosphoribosyl)acetamidine. ATP + 5'-Phosphoribosyl-N-formylglycinamide + L-Glutamine + H2O <=> ADP + Orthophosphate + 2-(Formamido)-N1-(5'-phosphoribosyl)acetamidine + L-Glutamate (R04463, EC 6.3.5.3). Catalysed by phosphoribosylformylglycinamidine synthase subunit PurS: NSJP_2447; phosphoribosylformylglycinamidine synthase subunit PurQ / glutaminase: purQ; phosphoribosylformylglycinamidine synthase subunit PurL: purL (NSJP_2449).
  2-(Formamido)-N1-(5'-phosphoribosyl)acetamidine <=> Aminoimidazole ribotide. ATP + 2-(Formamido)-N1-(5'-phosphoribosyl)acetamidine <=> ADP + Orthophosphate + Aminoimidazole ribotide (R04208, EC 6.3.3.1). Catalysed by phosphoribosylformylglycinamidine cyclo-ligase: purM (NSJP_2074), purM (NSJP_2201).
  Aminoimidazole ribotide <=> 5-Carboxyamino-1-(5-phospho-D-ribosyl)imidazole. ATP + Aminoimidazole ribotide + HCO3- <=> ADP + Orthophosphate + 5-Carboxyamino-1-(5-phospho-D-ribosyl)imidazole (R07404, EC 6.3.4.18). Catalysed by 5-(carboxyamino)imidazole ribonucleotide synthase: purK (NSJP_0521).
  5-Carboxyamino-1-(5-phospho-D-ribosyl)imidazole <=> 1-(5-Phospho-D-ribosyl)-5-amino-4-imidazolecarboxylate (R07405, EC 5.4.99.18). Catalysed by 5-(carboxyamino)imidazole ribonucleotide mutase: NSJP_0522.
  1-(5-Phospho-D-ribosyl)-5-amino-4-imidazolecarboxylate <=> 1-(5'-Phosphoribosyl)-5-amino-4-(N-succinocarboxamide)-imidazole. ATP + 1-(5-Phospho-D-ribosyl)-5-amino-4-imidazolecarboxylate + L-Aspartate <=> ADP + Orthophosphate + 1-(5'-Phosphoribosyl)-5-amino-4-(N-succinocarboxamide)-imidazole (R04591, EC 6.3.2.6). Catalysed by phosphoribosylaminoimidazole-succinocarboxamide synthase: purC (NSJP_2445).
  1-(5'-Phosphoribosyl)-5-amino-4-(N-succinocarboxamide)-imidazole <=> 1-(5'-Phosphoribosyl)-5-amino-4-imidazolecarboxamide. 1-(5'-Phosphoribosyl)-5-amino-4-(N-succinocarboxamide)-imidazole <=> Fumarate + 1-(5'-Phosphoribosyl)-5-amino-4-imidazolecarboxamide (R04559, EC 4.3.2.2). Catalysed by adenylosuccinate lyase: purB (NSJP_2442).
  1-(5'-Phosphoribosyl)-5-amino-4-imidazolecarboxamide <=> 1-(5'-Phosphoribosyl)-5-formamido-4-imidazolecarboxamide. 10-Formyltetrahydrofolate + 1-(5'-Phosphoribosyl)-5-amino-4-imidazolecarboxamide <=> Tetrahydrofolate + 1-(5'-Phosphoribosyl)-5-formamido-4-imidazolecarboxamide (R04560, EC 2.1.2.3). Catalysed by phosphoribosylaminoimidazolecarboxamide formyltransferase / IMP cyclohydrolase: purH.
  (2S,3S)-3-Hydroxy-2-methylbutanoyl-CoA <=> 2-Methylacetoacetyl-CoA. (2S,3S)-3-Hydroxy-2-methylbutanoyl-CoA + NAD+ <=> 2-Methylacetoacetyl-CoA + NADH + H+ (R04203, EC 1.1.1.35). Catalysed by 3-hydroxyacyl-CoA dehydrogenase / enoyl-CoA hydratase / 3-hydroxybutyryl-CoA epimerase: NSJP_2594.
  (2S,3S)-3-Hydroxy-2-methylbutanoyl-CoA <=> 2-Methylbut-2-enoyl-CoA. (2S,3S)-3-Hydroxy-2-methylbutanoyl-CoA <=> 2-Methylbut-2-enoyl-CoA + H2O (R04204, EC 4.2.1.17). Catalysed by 3-hydroxyacyl-CoA dehydrogenase / enoyl-CoA hydratase / 3-hydroxybutyryl-CoA epimerase: NSJP_2594.
  2-Octaprenyl-6-methoxy-1,4-benzoquinone <=> 2-Octaprenyl-3-methyl-6-methoxy-1,4-benzoquinone. 2-Octaprenyl-6-methoxy-1,4-benzoquinone + S-Adenosyl-L-methionine <=> 2-Octaprenyl-3-methyl-6-methoxy-1,4-benzoquinone + S-Adenosyl-L-homocysteine (R04990). Catalysed by demethylmenaquinone methyltransferase / 2-methoxy-6-polyprenyl-1,4-benzoquinol methylase: ubiE.
  Diplopterol <=> Squalene. Squalene + H2O <=> Diplopterol (R07323, EC 4.2.1.129). Catalysed by squalene-hopene/tetraprenyl-beta-curcumene cyclase: shc (NSJP_1836).
  UDP-glucose <=> D-Glucose 1-phosphate. UTP + D-Glucose 1-phosphate <=> Diphosphate + UDP-glucose (R00289, EC 2.7.7.9). Catalysed by UTP--glucose-1-phosphate uridylyltransferase: galU (NSJP_0023).
  Sucrose <=> D-Fructose. Sucrose + H2O <=> D-Fructose + D-Glucose (R00801, EC 3.2.1.20). Catalysed by alpha-glucosidase: aglA (NSJP_2562).
  UDP-glucose <=> alpha,alpha'-Trehalose 6-phosphate. UDP-glucose + alpha-D-Glucose 6-phosphate <=> UDP + alpha,alpha'-Trehalose 6-phosphate (R02737, EC 2.4.1.15). Catalysed by trehalose 6-phosphate synthase/phosphatase: otsA (NSJP_1119).
  alpha,alpha'-Trehalose 6-phosphate <=> alpha,alpha-Trehalose. alpha,alpha'-Trehalose 6-phosphate + H2O <=> alpha,alpha-Trehalose + Orthophosphate (R02778, EC 3.1.3.12). Catalysed by trehalose 6-phosphate phosphatase: otsB (NSJP_1118); trehalose 6-phosphate synthase/phosphatase: otsA.
  Prephytoene diphosphate <=> all-trans-Phytoene + Diphosphate (R07270, EC 2.5.1.32). Catalysed by 15-cis-phytoene synthase: crtB.
  Enzyme N6-(dihydrolipoyl)lysine + NAD+ <=> Enzyme N6-(lipoyl)lysine + NADH + H+ (R07618, EC 1.8.1.4). Catalysed by dihydrolipoyl dehydrogenase: lpd.

## Other genes on the map
  ppdK (NSJP_3865): Pyruvate, phosphate dikinase [K01006; EC 2.7.9.1]
  plsX (NSJP_1767): Phosphate acyltransferase [K03621; EC 2.3.1.274]
  NSJP_1570: ornithine cyclodeaminase [K28013; EC 4.3.1.12]

## Modules complete in this genome
  Lysine biosynthesis, DAP aminotransferase pathway, aspartate => lysine (M00527)
  Valine/isoleucine biosynthesis, pyruvate => valine / 2-oxobutanoate => isoleucine (M00019)
  Cysteine biosynthesis, serine => cysteine (M00021)
  Pantothenate biosynthesis, valine/L-aspartate => pantothenate (M00119)
  Threonine biosynthesis, aspartate => homoserine => threonine (M00018)
  Trehalose biosynthesis, D-glucose-1P => trehalose (M00565)
  Leucine biosynthesis, 2-oxoisovalerate => 2-oxoisocaproate (M00432)
  dTDP-L-Rha biosynthesis, Glc-1P => dTDP-L-Rha (M00793)

## Related pathways
  Glycolysis / Gluconeogenesis; Citrate cycle (TCA cycle); Pentose phosphate pathway; Ascorbate and aldarate metabolism; Steroid biosynthesis; Ubiquinone and other terpenoid-quinone biosynthesis; Arginine biosynthesis; Purine metabolism; Alanine, aspartate and glutamate metabolism; Glycine, serine and threonine metabolism; Monobactam biosynthesis; Cysteine and methionine metabolism; Valine, leucine and isoleucine degradation; Valine, leucine and isoleucine biosynthesis; Lysine biosynthesis; Carbapenem biosynthesis; Histidine metabolism; Tryptophan metabolism; Phenylalanine, tyrosine and tryptophan biosynthesis; Novobiocin biosynthesis; Phenazine biosynthesis; Phosphonate and phosphinate metabolism; Cyanoamino acid metabolism; Starch and sucrose metabolism; Streptomycin biosynthesis; Polyketide sugar unit biosynthesis; Acarbose and validamycin biosynthesis; Glycerophospholipid metabolism; alpha-Linolenic acid metabolism; Glyoxylate and dicarboxylate metabolism; Butanoate metabolism; Riboflavin metabolism; Pantothenate and CoA biosynthesis; Porphyrin metabolism; Terpenoid backbone biosynthesis; Carotenoid biosynthesis; Sesquiterpenoid and triterpenoid biosynthesis; Biosynthesis of various antibiotics; Biosynthesis of various plant secondary metabolites
